A KEGG organism pathway
Organism: Fusobacterium vincentii 3_1_27 (Prokaryotes > Bacteria > Fusobacteriota > Fusobacterium)
Derived from the reference map by orthology, which does not show that the pathway is active here.
Only part of this genome's gene assignments is listed here.

[Reactions]
  D-Glucuronolactone <=> D-Glucarate. D-Glucuronolactone + NAD+ + 2 H2O <=> D-Glucarate + NADH + H+ (R02957, EC 1.2.1.3). Catalysed by aldehyde dehydrogenase (NAD+): HMPREF0405_01251.
  2,5-Dioxopentanoate <=> 2-Oxoglutarate. 2,5-Dioxopentanoate + NADP+ + H2O <=> 2-Oxoglutarate + NADPH + H+ (R00264, EC 1.2.1.3). Catalysed by aldehyde dehydrogenase (NAD+): HMPREF0405_01251.

Name of this pathway: Ascorbate and aldarate metabolism - Fusobacterium vincentii 3_1_27
KEGG pathway fnt00053
Class: Metabolism > Carbohydrate metabolism
